One subsystem of AGORA2 Streptococcus pneumoniae 2080076, a genome-scale metabolic model of Streptococcus pneumoniae 2080076, version 2.01: 7 reactions and 2 genes.

reaction | equation | compartment | EC | gene rule | PMID
Ferrochelatase, Cytosol | Fe2+ + Protoporphyrin => 2 H+ + Protoheme | cytosol | - | AMCSP16_RS07740 | -
glutamate-1-semialdehyde aminotransferase | L-Glutamate 1-semialdehyde <=> 5-Amino-4-oxopentanoate | cytosol | 5.4.3.8 | - | -
Porphobilinogen Synthase | 2 5-Amino-4-oxopentanoate => 2 H2O + H+ + Porphobilinogen | cytosol | 4.2.1.24 | - | -
Hydroxymethylbilane Synthase | H2O + 4 Porphobilinogen => Hydroxymethylbilane + 4 Ammonium | cytosol | 2.5.1.61, 4.3.1.8 | - | -
Uroporphyrinogen-Iii Synthase | Hydroxymethylbilane => H2O + Uroporphyrinogen III | cytosol | 4.2.1.75 | - | -
Uroporphyrinogen Decarboxylase (Uroporphyrinogen Iii) | 4 H+ + Uroporphyrinogen III => 4 CO2 + Coproporphyrinogen III | cytosol | 4.1.1.37 | - | -
Coproporphyrinogen Oxidase (O2 Required) | Coproporphyrinogen III + 2 H+ + O2 => 2 CO2 + 2 H2O + Protoporphyrinogen IX | cytosol | 1.3.3.3 | AMCSP16_RS09370 | -

Subsystem: Heme synthesis